One subsystem of bg11-EX_photon_e127.48-EX_fe2_e6.61eminus05-EX_fe3_e6.02eminus05-no_Fe_30Context_Model (extrevaro/e-merlin), a genome-scale metabolic model of an organism or community that the file does not name: 8 reactions and 24 genes.
The model file names no subsystems; reactions are grouped by the subsystem or pathway that their identifiers have in BiGG, VMH, KEGG or MetaCyc, so a group may be only a fragment of its pathway.

1. Bicarbonate transport (Na/HCO3 cotransport periplasme)
   Sodium [periplasm] + Bicarbonate [periplasm] => Bicarbonate [cytosol] + Sodium [cytosol]
   Genes: SGL_RS09335 or SGL_RS15100

2. D-glucose transport in via proton symport (periplasm)
   H+ [periplasm] + D-Glucose [periplasm] <=> D-Glucose [cytosol] + H+ [cytosol]
   Genes: SGL_RS13045

3. Copper transport via ABC system (periplasm), EC 3.6.3.4
   H2O [cytosol] + ATP C10H12N5O13P3 [cytosol] + Copper [periplasm] => ADP C10H12N5O10P2 [cytosol] + H+ [cytosol] + Phosphate [cytosol] + Copper [cytosol]
   Genes: SGL_RS05435 or SGL_RS12475

4. Nitrate transport via ABC system (periplasm), EC 3.6.3.26
   H2O [cytosol] + ATP C10H12N5O13P3 [cytosol] + Nitrate [periplasm] => ADP C10H12N5O10P2 [cytosol] + H+ [cytosol] + Phosphate [cytosol] + Nitrate [cytosol]
   Genes: (SGL_RS05565 and SGL_RS05570 and SGL_RS06585 and SGL_RS06595) or (SGL_RS05565 and SGL_RS06585 and SGL_RS06590 and SGL_RS06595) or (SGL_RS05570 and SGL_RS06580 and SGL_RS06585 and SGL_RS06595) or (SGL_RS06580 and SGL_RS06585 and SGL_RS06590 and SGL_RS06595) or (SGL_RS05565 and SGL_RS05570 and SGL_RS05575 and SGL_RS06585 and SGL_RS15515) or (SGL_RS05565 and SGL_RS05575 and SGL_RS06585 and SGL_RS06590 and SGL_RS15515) or (SGL_RS05570 and SGL_RS05575 and SGL_RS06580 and SGL_RS06585 and SGL_RS15515) or (SGL_RS05575 and SGL_RS06580 and SGL_RS06585 and SGL_RS06590 and SGL_RS15515)

5. Hydrogen transport diffusion (periplasm)
   Hydrogen [periplasm] <=> Hydrogen [cytosol]
   Genes: SGL_RS09725 and SGL_RS09740 and SGL_RS09745 and SGL_RS09755 and SGL_RS09760

6. Manganese (Mn+2) transport in via proton symport (periplasm)
   H+ [periplasm] + Manganese [periplasm] => H+ [cytosol] + Manganese [cytosol]
   Genes: SGL_RS08810 and SGL_RS08815 and SGL_RS08820

7. H2O transport via diffusion (periplasm)
   H2O [periplasm] <=> H2O [cytosol]
   Genes: SGL_RS08525

8. Calcium transport via ABC system (periplasm), EC 3.6.3, 3.6.3.8
   H2O [cytosol] + ATP C10H12N5O13P3 [cytosol] + Calcium [periplasm] => ADP C10H12N5O10P2 [cytosol] + H+ [cytosol] + Phosphate [cytosol] + Calcium [cytosol]
   Genes: SGL_RS08700 or SGL_RS16270

Subsystem: Transport, Inner Membrane